One subsystem of 2702.471 (emmamglass/bacterialvaginosis_interactions), a genome-scale metabolic model of Gardnerella vaginalis: 3 reactions and 3 genes.
The model file names no subsystems; reactions are grouped by the subsystem or pathway that their identifiers have in BiGG, VMH, KEGG or MetaCyc, so a group may be only a fragment of its pathway.
Identifiers like gva:HMPREF0424_0902 are KEGG genes, often of other species, which seem to stand in for this genome's matching genes.

- D-fructose-6-phosphate + Glyceraldehyde3-phosphate <-> D-Erythrose4-phosphate + D-Xylulose5-phosphate in the cytosol. Transketolase, Putative (EC 2.2.1.1), encoded by gva:HMPREF0424_0902.
- Glycerone-phosphate + D-Erythrose4-phosphate <-> Sedoheptulose 1,7-bisphosphate in the cytosol. Sedoheptulose 1,7-Bisphosphate D-Glyceraldehyde-3-Phosphate-Lyase (EC 4.1.2.-, 4.1.2.13), encoded by gva:HMPREF0424_0114.
- 6-O-phosphonato-beta-D-fructofuranose + Phosphate -> Acetylphosphate + H2O + D-Erythrose4-phosphate in the cytosol. D-fructose-6-phosphate D-erythrose-4-phosphate-lyase (adding phosphate, acetyl-phosphate-forming) (EC 4.1.2.22), encoded by gvg:HMPREF0421_20576.

Genes: gva:HMPREF0424_0902, gva:HMPREF0424_0114, gvg:HMPREF0421_20576

Subsystem: Carbon fixation in photosynthetic organisms